AGORA2 Ruminiclostridium thermocellum DSM 2360: Pentose phosphate pathway
Organism: Ruminiclostridium thermocellum DSM 2360
11 reactions and 13 genes.

1. Phosphopentomutase (PPM), EC 5.4.2.-, 5.4.2.2, 5.4.2.7
   alpha-D-Ribose 1-phosphate <-> alpha-D-Ribose 5-phosphate  (cytosol)
   Genes: LQRI_RS07830

2. Phosphoribosylpyrophosphate Synthetase (PRPPS), EC 2.7.6.1
   ATP + alpha-D-Ribose 5-phosphate <-> AMP + proton + 5-Phospho-alpha-D-ribose 1-diphosphate  (cytosol)
   Genes: LQRI_RS01110

3. Ribose-5-Phosphate Isomerase (RPI), EC 5.3.1.6
   alpha-D-Ribose 5-phosphate <-> D-ribulose 5-phosphate(2-)  (cytosol)
   Genes: LQRI_RS00945

4. Ribulose 5-Phosphate 3-Epimerase (RPE), EC 5.1.3.1
   D-ribulose 5-phosphate(2-) <-> D-xylulose 5-phosphate(2-)  (cytosol)
   Genes: LQRI_RS08420

5. Transketolase (TKT1), EC 2.2.1.1
   alpha-D-Ribose 5-phosphate + D-xylulose 5-phosphate(2-) <-> Glyceraldehyde 3-phosphate + Sedoheptulose 7-phosphate  (cytosol)
   Genes: (LQRI_RS00385 or LQRI_RS01525) or (LQRI_RS00380 or LQRI_RS01520)

6. 2-Deoxy-D-ribose-5-phosphate acetaldehyde-lyase (DRPAr), EC 4.1.2.4
   2-deoxy-D-ribose 5-phosphate(2-) <-> Acetaldehyde + Glyceraldehyde 3-phosphate  (cytosol)
   Genes: LQRI_RS13305 or LQRI_RS11965

7. Transketolase (TKT2), EC 2.2.1.1
   D-Erythrose 4-phosphate + D-xylulose 5-phosphate(2-) <-> D-Fructose 6-phosphate + Glyceraldehyde 3-phosphate  (cytosol)
   Genes: (LQRI_RS01525 or LQRI_RS00385) or (LQRI_RS01520 or LQRI_RS00380)

8. ATPSedoheptulose 7-phosphate 1-phosphotransferase (PFK_3), EC 2.7.1.11
   ATP + Sedoheptulose 7-phosphate -> ADP + proton + Sedoheptulose 1,7-bisphosphate  (cytosol)
   Genes: LQRI_RS05110

9. Sedoheptulose 1,7-bisphosphate D-glyceraldehyde-3-phosphate-lyase (FBA3), EC 4.1.2.13
   Sedoheptulose 1,7-bisphosphate <-> Dihydroxyacetone phosphate + D-Erythrose 4-phosphate  (cytosol)
   Genes: LQRI_RS09515

10. Xylitol Dehydrogenase (D-Xyulose-Forming) (XYLTD_Dr), EC 1.1.1.9
   Nicotinamide adenine dinucleotide + xylitol <-> proton + Nicotinamide adenine dinucleotide - reduced + D-xylulose  (cytosol)
   Genes: LQRI_RS00390

11. 2-Deoxy-D-Ribose 1-Phosphate 1, 5-Phosphomutase Ec:5.4.2.7 (r0570)
   2-Deoxy-D-ribose 1-phosphate <-> 2-deoxy-D-ribose 5-phosphate(2-)  (cytosol)
   Genes: LQRI_RS07830